One subsystem of Lactobacillus casei strain P3 (Tjmoutinho/Lactobacillus), a genome-scale metabolic model of Lacticaseibacillus casei: 6 reactions and 7 genes.
The model file names no subsystems; reactions are grouped by the subsystem or pathway that their identifiers have in BiGG, VMH, KEGG or MetaCyc, so a group may be only a fragment of its pathway.

1. L-arogenate:2-oxoglutarate aminotransferase, EC 2.6.1.57, 2.6.1.78
   Oxaloacetate + Pretyrosine <-> L-Aspartate + Prephenate  (cytosol)
   Genes: 1582__SBML_DOThSBML_DOT__peg_._1872 or 1582__SBML_DOThSBML_DOT__peg_._2117

2. N-(5-Phospho-D-ribosyl)anthranilate:pyrophosphate phosphoribosyl-transferase, EC 2.4.2.18
   Anthranilate + PRPP -> PPi + H+ + N-5-phosphoribosyl-anthranilate  (cytosol)
   Genes: 1582__SBML_DOThSBML_DOT__peg_._1639

3. N-(5-Phospho-beta-D-ribosyl)anthranilate ketol-isomerase, EC 5.3.1.24
   N-5-phosphoribosyl-anthranilate <-> 1-(2-carboxyphenylamino)-1-deoxyribulose 5-phosphate  (cytosol)
   Genes: 1582__SBML_DOThSBML_DOT__peg_._1637

4. 1-(2-Carboxyphenylamino)-1-deoxy-D-ribulose-5-phosphate carboxy-lyase(cyclizing), EC 4.1.1.48
   H+ + 1-(2-carboxyphenylamino)-1-deoxyribulose 5-phosphate -> H2O + CO2 + Indoleglycerol phosphate  (cytosol)
   Genes: 1582__SBML_DOThSBML_DOT__peg_._1638

5. (1S,2R)-1-C-(indol-3-yl)glycerol 3-phosphate D-glyceraldehyde-3-phosphate-lyase, EC 4.1.2.8, 4.2.1.20
   Indoleglycerol phosphate <-> Glyceraldehyde3-phosphate + indol  (cytosol)
   Genes: 1582__SBML_DOThSBML_DOT__peg_._1635 and 1582__SBML_DOThSBML_DOT__peg_._1636

6. L-serine hydro-lyase (adding indole; L-tryptophan-forming), EC 4.2.1.122, 4.2.1.20
   L-Serine + indol -> H2O + L-Tryptophan  (cytosol)
   Genes: 1582__SBML_DOThSBML_DOT__peg_._1635 and 1582__SBML_DOThSBML_DOT__peg_._1636

Genes: 1582__SBML_DOThSBML_DOT__peg_._1635, 1582__SBML_DOThSBML_DOT__peg_._1636, 1582__SBML_DOThSBML_DOT__peg_._1872, 1582__SBML_DOThSBML_DOT__peg_._2117, 1582__SBML_DOThSBML_DOT__peg_._1637, 1582__SBML_DOThSBML_DOT__peg_._1639, 1582__SBML_DOThSBML_DOT__peg_._1638

Subsystem: Phenylalanine, tyrosine and tryptophan biosynthesis